AGORA2 Escherichia coli O157 H7 str 1044: NAD metabolism
Organism: Escherichia coli O157 H7 str 1044
20 reactions and 25 genes.

1. L-aspartate oxidase, EC 1.4.3.16
   L-aspartate + H2O + O2 -> Hydrogen peroxide + Ammonium + Oxaloacetate  (cytosol)
   Genes: WP_001094279.1 or ECOA_RS16245
   MetaNetX MNXR81763

2. L-aspartate oxidase, EC 1.4.3.16
   L-aspartate + Fumarate -> H+ + Iminoaspartate + Succinate  (cytosol)

3. quinolinate synthase, EC 4.1.99.-
   Dihydroxyacetone phosphate + Iminoaspartate -> 2 H2O + phosphate + quinolinate(2-)  (cytosol)
   Genes: ECOA_RS09615
   MetaNetX MNXR84092

4. Nicotinate-Nucleotide Diphosphorylase (Carboxylating), EC 2.4.2.19
   2 H+ + 5-Phospho-alpha-D-ribose 1-diphosphate + quinolinate(2-) -> CO2 + Nicotinate D-ribonucleotide + Diphosphate  (cytosol)
   Genes: ECOA_RS18620 or WP_001291990.1
   Rhea 12736; KEGG R03348; MetaNetX MNXR101980

5. Nicotinate-Nucleotide Adenylyltransferase, EC 2.7.7.1, 2.7.7.18
   ATP + H+ + Nicotinate D-ribonucleotide -> Deamino-NAD+ + Diphosphate  (cytosol)
   Genes: ECOA_RS07820 or ECOA_RS07820
   Rhea 22863; KEGG R03005; MetaNetX MNXR101978

6. NAD synthase (nh3), EC 6.3.1.5, 6.3.5.1
   ATP + Deamino-NAD+ + Ammonium -> AMP + H+ + NAD+ + Diphosphate  (cytosol)
   Genes: ECOA_RS10905 or WP_000970087.1
   Rhea 21191; KEGG R00189; MetaNetX MNXR101897

7. NAD Synthase (Glutamine-Hydrolysing), EC 6.3.5.1
   ATP + Deamino-NAD+ + L-glutamine + H2O -> AMP + L-glutamate + H+ + NAD+ + Diphosphate  (cytosol)
   Genes: WP_000970087.1
   Rhea 24387; KEGG R00257; MetaNetX MNXR97678

8. Nicotinate-nucleotide dimethylbenzimidazole phosphoribosyltransferase, EC 2.4.2.21
   5,6-Dimethylbenzimidazole + Nicotinate D-ribonucleotide -> N1-(5-Phospho-alpha-D-ribosyl)-5,6-dimethylbenzimidazole + H+ + Nicotinate  (cytosol)
   Genes: ECOA_RS06425 or WP_001193830.1
   MetaNetX MNXR3837

9. NAPRTase, EC 2.4.2.11
   H+ + Nicotinate + 5-Phospho-alpha-D-ribose 1-diphosphate -> Nicotinate D-ribonucleotide + Diphosphate  (cytosol)
   Genes: WP_001301736.1 or ECOA_RS18455
   MetaNetX MNXR101910

10. Nicotinate D-Ribonucleotide Phosphohydrolase, EC 3.1.3.-, 3.1.3.5
   H2O + Nicotinate D-ribonucleotide -> Nicotinate D-ribonucleoside + phosphate  (cytosol)
   Genes: ECOA_RS08490
   Rhea 30938; KEGG R03346; MetaNetX MNXR102027

11. nucleotide phosphatase, EC 2.4.2.1
   H+ + Nicotinate + alpha-D-Ribose 1-phosphate <-> Nicotinate D-ribonucleoside + phosphate  (cytosol)
   Genes: ECOA_RS19225 or WP_000224877.1
   MetaNetX MNXR3856

12. L-aspartate oxidase, EC 1.4.3.16
   L-aspartate + O2 -> Hydrogen peroxide + H+ + Iminoaspartate  (cytosol)
   Genes: WP_001094279.1 or ECOA_RS16245
   MetaNetX MNXR81767

13. NAD Kinase, EC 2.7.1.23
   ATP + NAD+ -> ADP + H+ + NADP+  (cytosol)
   Genes: ECOA_RS22885
   Rhea 18632; KEGG R00104; MetaNetX MNXR101882

14. NAD kinase (dTTP), EC 2.7.1.23
   dTTP + NAD+ -> dTDP + H+ + NADP+  (cytosol)
   Genes: ECOA_RS22885
   MetaNetX MNXR94325

15. NADP phosphatase, EC 3.1.3.-, 3.1.3.1, 3.1.3.2
   H2O + NADP+ -> NAD+ + phosphate  (cytosol)
   Genes: WP_001302045.1

16. nicotinamide-nucleotide adenylyltransferase, EC 2.7.7.1, 2.7.7.18
   ATP + H+ + NMN -> NAD+ + Diphosphate  (cytosol)
   Genes: ECOA_RS19205 or ECOA_RS07820
   Rhea 21363; KEGG R00137; MetaNetX MNXR95841

17. NMN phosphatase, EC 3.1.3.2
   ADP + H+ + NMN -> ATP + N-Ribosylnicotinamide  (cytosol)
   Genes: ECOA_RS19205 or ECOA_RS19030
   MetaNetX MNXR4644

18. Purine-Nucleoside Phosphorylase, EC 2.4.2.-, 2.4.2.1
   phosphate + N-Ribosylnicotinamide <-> H+ + Nicotinamide + alpha-D-Ribose 1-phosphate  (cytosol)
   Genes: ECOA_RS19225 or WP_000224877.1
   KEGG R02294; MetaNetX MNXR103048

19. nicotinamidase, EC 3.5.1.19
   H2O + Nicotinamide -> Nicotinate + Ammonium  (cytosol)
   Genes: ECOA_RS10760
   MetaNetX MNXR83458

20. NAD(P) transhydrogenase (B-specific), EC 1.6.1.1
   NAD+ + NADPH <-> NADH + NADP+  (cytosol)
   Genes: (ECOA_RS02815 or WP_001120807.1) or ECOA_RS11565 or (ECOA_RS11570 or WP_000014036.1)
   MetaNetX MNXR3771

Genes: WP_001094279.1, ECOA_RS16245, ECOA_RS22885, WP_001302045.1, ECOA_RS10905, WP_000970087.1, WP_001301736.1, ECOA_RS18455, ECOA_RS19205, ECOA_RS07820, ECOA_RS19030, ECOA_RS10760, ECOA_RS06425, WP_001193830.1, ECOA_RS18620, WP_001291990.1, ECOA_RS19225, WP_000224877.1, ECOA_RS08490, ECOA_RS09615, ECOA_RS02815, WP_001120807.1, ECOA_RS11565, ECOA_RS11570, WP_000014036.1